Pyrimidine metabolism in Saccharomyces cerevisiae S288C
Subsystem of OptFlux repository model yeast_7.6, a genome-scale metabolic model of Saccharomyces cerevisiae S288C. It holds 36 reactions and 31 genes.
The model file names no subsystems; reactions are grouped by the subsystem or pathway that their identifiers have in BiGG, VMH, KEGG or MetaCyc, so a group may be only a fragment of its pathway.

reaction | equation | compartment | EC | gene rule | PMID
5'-nucleotidase (CMP) | CMP + H2O → cytidine + phosphate | cytoplasm | - | PHM8 or SDT1 | 11934891, 23670538
cytidine kinase (GTP) | cytidine + GTP → CMP + GDP + H+ | cytoplasm | - | URK1 | -
carbamoyl-phosphate synthase (glutamine-hydrolysing) | 2 ATP + bicarbonate + H2O + L-glutamine → 2 ADP + carbamoyl phosphate + 2 H+ + L-glutamate + phosphate | cytoplasm | - | URA2 or (CPA2 and CPA1) | -
aspartate carbamoyltransferase | carbamoyl phosphate + L-aspartate → H+ + N-carbamoyl-L-aspartate + phosphate | cytoplasm | - | URA2 | -
dihydroorotase | (S)-dihydroorotate + H2O ⇌ H+ + N-carbamoyl-L-aspartate | cytoplasm | - | URA4 | 2897615
dihydoorotic acid dehydrogenase | (S)-dihydroorotate + fumarate → orotate + succinate | cytoplasm | - | URA1 | 1409592
orotate phosphoribosyltransferase | diphosphate + orotidine 5'-(dihydrogen phosphate) ⇌ orotate + PRPP | cytoplasm | - | URA5 or URA10 | -
uracil phosphoribosyltransferase | PRPP + uracil → diphosphate + UMP | cytoplasm | - | FUR1 | -
5'-nucleotidase (UMP) | H2O + UMP → phosphate + uridine | cytoplasm | - | PHM8 or SDT1 | 11934891, 23670538
uridine kinase (ATP:uridine) | ATP + uridine → ADP + H+ + UMP | cytoplasm | - | URK1 | -
UMP kinase | ATP + UMP → ADP + UDP | cytoplasm | - | URA6 | -
uridine kinase (GTP:uridine) | GTP + uridine → GDP + H+ + UMP | cytoplasm | - | URK1 | -
nucleoside diphosphatase | H2O + UDP → H+ + phosphate + UMP | cytoplasm | - | YND1 | 10409709
nucleoside diphosphatase | H2O + UDP → H+ + phosphate + UMP | Golgi | - | GDA1 | -
nucleoside-diphosphate kinase (ATP:UDP) | ATP + UDP → ADP + UTP | cytoplasm | - | YNK1 | -
CTP synthase (glutamine) | ATP + H2O + L-glutamine + UTP → ADP + CTP + 2 H+ + L-glutamate + phosphate | cytoplasm | - | URA7 or URA8 | -
nucleoside triphosphatase | CTP + H2O → CDP + H+ + phosphate | cytoplasm | - | YND1 | -
nucleoside diphosphatase | CDP + H2O → CMP + H+ + phosphate | cytoplasm | - | YND1 | -
nucleoside diphosphate kinase | ATP + CDP → ADP + CTP | cytoplasm | - | YNK1 | -
ribonucleoside-triphosphate reductase (CTP) | CTP + TRX1 → dCTP + H2O + TRX1 disulphide | cytoplasm | - | TRX2 | -
thioredoxin reductase (NADPH) | H+ + NADPH + TRX1 disulphide → NADP(+) + TRX1 | cytoplasm | - | (TRR1 and TRX2) or (TRR1 and TRX1) or TRR1 | -
ribonucleoside-triphosphate reductase (UTP) | UTP + TRX1 → dUTP + H2O + TRX1 disulphide | cytoplasm | - | TRX2 | -
dUTP diphosphatase | dUTP + H2O → diphosphate + dUMP + H+ | cytoplasm | - | DUT1 | -
thymidylate synthase | 5,10-methylenetetrahydrofolate + dUMP → dihydrofolic acid + dTMP | cytoplasm | - | CDC21 | -
dTMP kinase | ATP + dTMP → ADP + dTDP | cytoplasm | - | CDC8 | -
nucleoside diphosphate kinase | ATP + dTDP → ADP + dTTP | cytoplasm | - | YNK1 | -
uridylate kinase (dUMP) | ATP + dUMP → ADP + dUDP | cytoplasm | - | URA6 | -
nucleoside diphosphate kinase | ATP + dUDP ⇌ ADP + dUTP | cytoplasm | - | YNK1 | -
ribonucleotide reductase | CDP + TRX1 → dCDP + H2O + TRX1 disulphide | cytoplasm | - | RNR1 or RNR4 or RNR3 or RNR2 | -
nucleoside diphosphate kinase | ATP + dCDP → ADP + dCTP | cytoplasm | - | YNK1 | -
nucleoside triphosphatase | H2O + UTP → H+ + phosphate + UDP | cytoplasm | - | YND1 | 10409709
orotidine-5'-phosphate decarboxylase | H+ + orotidine 5'-(dihydrogen phosphate) → CO2 + UMP | cytoplasm | - | URA3 | -
ribonucleotide reductase | CDP + TRX1 → dCDP + H2O + TRX1 disulphide | nucleus | - | RNR1 or RNR4 or RNR3 or RNR2 | -
thioredoxin reductase (NADPH) | H+ + NADPH + TRX1 disulphide → NADP(+) + TRX1 | mitochondrion | - | (TRX3 and TRR2) or (TRX3 and GLR1) | 15701801
UMP kinase | ATP + UMP → ADP + UDP | nucleus | - | URA6 | -
uridylate kinase (dUMP) | ATP + dUMP → ADP + dUDP | nucleus | - | URA6 | -

Genes: PHM8, SDT1, URA2, CPA2, CPA1, URA7, URA8, URK1, URA4, CDC8, DUT1, URA1, YND1, GDA1, YNK1, URA5, URA10, URA3, TRX2, RNR1, RNR4, RNR3, RNR2, TRR1, TRX1, TRX3, TRR2, GLR1, CDC21, URA6, FUR1